AGORA2 Streptococcus mutans TCI 278: Glutathione metabolism
Organism: Streptococcus mutans TCI 278
5 reactions and 8 genes.

1. Alanyl Aminopeptidase (Cys-Gly), EC 3.4.11.1, 3.4.11.2, 3.4.11.23, 3.4.13.-, 3.4.13.18
   L-cysteinylglycine + H2O => L-cysteine + Glycine  (cytosol)
   Genes: (KC5_RS0106795 or WP_002262966.1) or KC5_RS0108055 or KC5_RS0108530
   Rhea 28786; KEGG R00899; MetaNetX MNXR95828

2. Gamma-Glutamylcysteine Synthetase, EC 6.3.2.2
   ATP + L-cysteine + L-glutamate => ADP + gamma-L-Glutamyl-L-cysteine + H+ + phosphate  (cytosol)
   Genes: KC5_RS0101075
   Rhea 13288; KEGG R00894; MetaNetX MNXR100074

3. Glutathione Synthetase, EC 6.3.2.3
   ATP + gamma-L-Glutamyl-L-cysteine + Glycine => ADP + Reduced glutathione + H+ + phosphate  (cytosol)
   Genes: KC5_RS0101075
   Rhea 13560; KEGG R00497; MetaNetX MNXR100450

4. glutathione disulfide reductase, EC 1.8.1.7
   2 Reduced glutathione + NADP+ <=> Oxidized glutathione + H+ + NADPH  (cytosol)
   Genes: WP_019320623.1 or KC5_RS0103660
   MetaNetX MNXR2826

5. trypanothione:hydroperoxide oxidoreductase
   N1,N8-Bis(glutathionyl)spermidine + Hydroperoxide <=> H2O + ROH + Trypanothione disulfide  (cytosol)
   Genes: ahpC

Genes: KC5_RS0106795, WP_002262966.1, KC5_RS0108055, KC5_RS0108530, KC5_RS0101075, WP_019320623.1, KC5_RS0103660, ahpC